De Novo Triacylglycerol Biosynthesis TG(15:0/22:1(13Z)/20:4(5Z,8Z,11Z,14Z)) (SMP0017268, PW018143)

Organism: Homo sapiens
Category: Metabolite Pathway / Metabolic

Description
A triglyceride (TG, triacylglycerol, TAG, or triacylglyceride) is an ester derived from glycerol and three fatty acids. Triglycerides are the main constituents of body fat in humans and other animals, as well as vegetable fat. They are also present in the blood to enable the bidirectional transference of adipose fat and blood glucose from the liver, and are a major component of human skin oils. (Wikipedia) De novo biosynthesis of triglycerides is also known as the phosphatidic acid pathway, and it is mainly associated with the liver and adipose tissue. All membrane-localized enzymes are coloured dark green in the image. First, dihydroxyacetone phosphate (or glycerone phosphate) from glycolysis is used by the cytosolic enzyme glycerol-3-phosphate dehydrogenase [NAD(+)] to synthesize sn-glycerol 3-phosphate. Second, the mitochondrial outer membrane enzyme glycerol-3-phosphate acyltransferase esterifies an acyl-group to the sn-1 position of sn-glycerol 3-phosphate to form 1-acyl-sn-glycerol 3-phosphate (lysophosphatidic acid or LPA). The next three steps are localized to the endoplasmic reticulum membrane. The enzyme 1-acyl-sn-glycerol-3-phosphate acyltransferase converts LPA into phosphatidic acid (1,2-diacyl-sn-glycerol 3-phosphate) by esterifying an acyl-group to the sn-2 position of the glycerol backbone. Next, magnesium-dependent phosphatidate phosphatase catalyzes the conversion of phosphatidic acid into diacylglycerol. Last, the enzyme diacylglycerol O-acyltransferase synthesizes triacylglycerol from diacylglycerol and a fatty acyl-CoA.

Reactions and transport
1. NADH + Dihydroxyacetone phosphate + Hydrogen Ion => NAD + Glycerol 3-phosphate; catalyst: Glycerol-3-phosphate dehydrogenase [NAD(+)], cytoplasmic (GPD1)
2. Pentadecanoyl-CoA + Glycerol 3-phosphate => Coenzyme A + LPA(15:0/0:0); catalyst: Glycerol-3-phosphate acyltransferase 1, mitochondrial (GPAM)
3. LPA(15:0/0:0) + Erucoyl-CoA => Coenzyme A + PA(15:0/22:1(13Z)); catalyst: 1-acyl-sn-glycerol-3-phosphate acyltransferase alpha (AGPAT1)
4. PA(15:0/22:1(13Z)) + Water => DG(15:0/22:1(13Z)/0:0) + Phosphate; catalyst: Phosphatidate phosphatase LPIN1 (LPIN1)
5. Arachidonyl-CoA + DG(15:0/22:1(13Z)/0:0) => Coenzyme A + TG(15:0/22:1(13Z)/20:4(5Z,8Z,11Z,14Z)); catalyst: Diacylglycerol O-acyltransferase 1 (DGAT1)

Linked pathways
Glycolysis via Dihydroxyacetone phosphate

Proteins
Glycerol-3-phosphate acyltransferase 1, mitochondrial (GPAM, Q9HCL2); Glycerol-3-phosphate dehydrogenase [NAD(+)], cytoplasmic (GPD1, P21695); 1-acyl-sn-glycerol-3-phosphate acyltransferase alpha (AGPAT1, Q99943); Diacylglycerol O-acyltransferase 1 (DGAT1, O75907); Phosphatidate phosphatase LPIN1 (LPIN1, Q14693)

Metabolites
Arachidonyl-CoA; Coenzyme A; DG(15:0/22:1(13Z)/0:0); Dihydroxyacetone phosphate; Erucoyl-CoA; Glycerol 3-phosphate; Hydrogen Ion; LPA(15:0/0:0); NAD; NADH; PA(15:0/22:1(13Z)); Pentadecanoyl-CoA; Phosphate; TG(15:0/22:1(13Z)/20:4(5Z,8Z,11Z,14Z)); Water

References
PMID 18238778, PMID 21873652, PMID 16214399, PMID 8944226, PMID 24549054, PMID 7772607, PMID 14702039, PMID 17974005